One subsystem of ARA (lmarmiesse/TIMViz), a genome-scale metabolic model of Arabidopsis thaliana: 10 reactions and 44 genes.

- 2 acetyl-CoA ⇌ coenzyme A + acetoacetyl-CoA in the cytosol. ACETYL-COA-ACETYLTRANSFER-RXN (EC 2.3.1.9), encoded by GQT-1267 or GQT-1265 or GQT-1264 or GQT-1179 or GQT-183 or AACT1 or ACAT2 or GQT-1267 or GQT-1265 or GQT-1264 or GQT-1179 or GQT-183 or AACT1 or ACAT2.
- H2O + acetyl-CoA + acetoacetyl-CoA → H+ + coenzyme A + (S)-3-hydroxy-3-methylglutaryl-CoA in the cytosol. HYDROXYMETHYLGLUTARYL-COA-SYNTHASE-RXN (EC 2.3.3.10), encoded by GQT-1470 or HMGS.
- 2 H+ + 2 NADPH + (S)-3-hydroxy-3-methylglutaryl-CoA → coenzyme A + (R)-mevalonate + 2 NADP+ in the cytosol. 1.1.1.34-RXN, encoded by HMG2 or HMG1.
- ATP + (R)-mevalonate → H+ + mevalonate-5-phosphate + ADP in the cytosol. MEVALONATE-KINASE-RXN (EC 2.7.1.36), encoded by GQT-658 or GQT-657 or MK.
- mevalonate-5-phosphate + ATP → ADP + mevalonate-diphosphate in the cytosol. PHOSPHOMEVALONATE-KINASE-RXN (EC 2.7.4.2), encoded by AT1G31910.
- ATP + mevalonate-diphosphate → ADP + isopentenyl diphosphate + pI + CO2 in the cytosol. DIPHOSPHOMEVALONTE-DECARBOXYLASE-RXN (EC 4.1.1.33), encoded by AT3G54250 or MVD1.
- isopentenyl diphosphate + (2E,6E)-farnesyl diphosphate → diphosphate + all-trans-geranyl-geranyl diphosphate in the cytosol. FARNESYLTRANSTRANSFERASE-RXN (EC 2.5.1.29), encoded by GQT-3749 or AT3G14530 or AT3G14510 or FTA or GGPS1 or GGPS2 or GGPS3 or GGPS4 or AT3G32040 or AT3G20160 or AT3G29430 or AT2G18620 or GGPS6 or SPS1 or SPS2 or GQT-3749 or AT3G14530 or AT3G14510 or FTA or GGPS1 or GGPS2 or GGPS3 or GGPS4 or AT3G32040 or AT3G20160 or AT3G29430 or AT2G18620 or GGPS6 or SPS1 or SPS2.
- geranyl diphosphate + isopentenyl diphosphate ⇌ diphosphate + (2E,6E)-farnesyl diphosphate in the cytosol. FPPSYN-RXN (EC 2.5.1.10), encoded by GGPS4 or GGPS1 or GQT-3749 or GGPS2 or GGPS6 or AT3G29430 or AT2G18620 or AT3G32040 or AT3G20160 or GGPS3 or AT3G14530 or AT3G14510 or GQT-443 or FPS2 or FPS1 or GGPS4 or GGPS1 or GQT-3749 or GGPS2 or GGPS6 or AT3G29430 or AT2G18620 or AT3G32040 or AT3G20160 or GGPS3 or AT3G14530 or AT3G14510 or GQT-443 or FPS2 or FPS1 or GGPS4 or GGPS1 or GQT-3749 or GGPS2 or GGPS6 or AT3G29430 or AT2G18620 or AT3G32040 or AT3G20160 or GGPS3 or AT3G14530 or AT3G14510 or GQT-443 or FPS2 or FPS1.
- dimethylallyl diphosphate + isopentenyl diphosphate → geranyl diphosphate + diphosphate in the cytosol. GPPSYN-RXN (EC 2.5.1.1), encoded by GGPS4 or GGPS1 or GQT-3749 or GGPS2 or cPT5 or GGPS6 or AT3G29430 or AT2G18620 or AT3G32040 or AT3G20160 or GGPS3 or AT5G58784 or AT3G14530 or cPT6 or CPT or AT2G23400 or AT3G14510 or GQT-1806 or GQT-443 or FPS2 or FPS1 or GPS1 or GGPS4 or GGPS1 or GQT-3749 or GGPS2 or cPT5 or GGPS6 or AT3G29430 or AT2G18620 or AT3G32040 or AT3G20160 or GGPS3 or AT5G58784 or AT3G14530 or cPT6 or CPT or AT2G23400 or AT3G14510 or GQT-1806 or GQT-443 or FPS2 or FPS1 or GPS1 or GGPS4 or GGPS1 or GQT-3749 or GGPS2 or cPT5 or GGPS6 or AT3G29430 or AT2G18620 or AT3G32040 or AT3G20160 or GGPS3 or AT5G58784 or AT3G14530 or cPT6 or CPT or AT2G23400 or AT3G14510 or GQT-1806 or GQT-443 or FPS2 or FPS1 or GPS1 or GGPS4 or GGPS1 or GQT-3749 or GGPS2 or cPT5 or GGPS6 or AT3G29430 or AT2G18620 or AT3G32040 or AT3G20160 or GGPS3 or AT5G58784 or AT3G14530 or cPT6 or CPT or AT2G23400 or AT3G14510 or GQT-1806 or GQT-443 or FPS2 or FPS1 or GPS1.
- isopentenyl diphosphate → dimethylallyl diphosphate in the cytosol. IPPISOM-RXN (EC 5.3.3.2), encoded by IPP1 or IPP2 or IPP1 or IPP2 or IPP1 or IPP2 or IPP1 or IPP2.

Genes: GQT-3749, AT3G14530, AT3G14510, FTA, GGPS1, GGPS2, GGPS3, GGPS4, AT3G32040, AT3G20160, AT3G29430, AT2G18620, GGPS6, SPS1, SPS2, AT3G54250, MVD1, GQT-658, GQT-657, MK, GQT-443, FPS2, FPS1, GQT-1470, HMGS, GQT-1267, GQT-1265, GQT-1264, GQT-1179, GQT-183, AACT1, ACAT2, AT1G31910, cPT5, AT5G58784, cPT6, CPT, AT2G23400, GQT-1806, GPS1, HMG2, HMG1, IPP1, IPP2

Subsystem: superpathway of geranylgeranyldiphosphate biosynthesis I (via mevalonate)